Methylglyoxal Metabolism in an organism or community that the file does not name
Subsystem of bg11-EX_photon_e:127.48-control_30Context_Model (extrevaro/e-merlin), a genome-scale metabolic model of an organism or community that the file does not name. It holds 3 reactions and 4 genes.
The model file names no subsystems; reactions are grouped by the subsystem or pathway that their identifiers have in BiGG, VMH, KEGG or MetaCyc, so a group may be only a fragment of its pathway.

- Dihydroxyacetone phosphate -> Phosphate + Methylglyoxal in the cytosol. Methylglyoxal synthase (EC 4.2.3.3), encoded by SGL_RS16525.
- Reduced glutathione + Methylglyoxal <-> (R)-S-Lactoylglutathione in the cytosol. Lactoylglutathione lyase (EC 4.4.1.5), encoded by SGL_RS12955.
- H2O + (R)-S-Lactoylglutathione -> H+ + Reduced glutathione + D-Lactate in the cytosol. Hydroxyacylglutathione hydrolase (EC 3.1.2.6), encoded by SGL_RS03800 or SGL_RS08475.

Genes: SGL_RS03800, SGL_RS08475, SGL_RS16525, SGL_RS12955